One subsystem of Results_151006_Anaerobic_0.25_iMM904_NADcorrected_1127_FTHFLm_g_m_n_c (tlawrence3/Tasmanian-Devil), a genome-scale metabolic model of Saccharomyces cerevisiae S288C: 4 reactions and 5 genes.
The model file names no subsystems; reactions are grouped by the subsystem or pathway that their identifiers have in BiGG, VMH, KEGG or MetaCyc, so a group may be only a fragment of its pathway.

reaction | equation | compartment | EC | gene rule | PMID
Farnesyltranstransferase | Farnesyl_diphosphate + Isopentenyl_diphosphate → Geranylgeranyl_diphosphate | cytosol | 2.5.1.29 | BTS1 [YPL069C] | -
Hydroxymethylglutaryl CoA synthase | Coenzyme_A + Hydroxymethylglutaryl_CoA ⇌ Acetoacetyl_CoA + Acetyl_CoA | cytosol | 2.3.3.10 | ERG13 [YML126C] | -
Cytochrome P450 lanosterol 14 alpha demethylase  NADP | Lanosterol → 4 4 dimethylcholesta 8 14 24 trienol + Formate | cytosol | - | ERG11 [YHR007C] and NCP1 [YHR042W] | -
Squalene epoxidase  endoplasmic reticular  NADP | Squalene → S Squalene 2 3 epoxide | endoplasmic reticulum | 1.14.13.132, 1.14.14.17, 1.14.99.7 | ERG1 [YGR175C] and NCP1 [YHR042W] | -

Subsystem: Cholesterol metabolism